One subsystem of AGORA2 Bacillus cereus BAG4O 1, a genome-scale metabolic model of Bacillus cereus BAG4O 1, version 2.01: 3 reactions and 8 genes.

reaction | equation | compartment | EC | gene rule | PMID
geranyl-diphosphate diphosphate-lyase [(3R)-linalool-forming] | Geranyl diphosphate + H2O <-> (3R)-Linalool + Diphosphate | cytosol | - | IE7_RS07100 or WP_000684765.1 | -
geranial:NAD+ oxidoreductase | H2O + NAD+ + trans-Citral <-> Geranic acid + 2 H+ + NADH | cytosol | - | IE7_RS18500 or WP_000726549.1 or IE7_RS11180 or WP_000414846.1 | -
3-hydroxy-5-methylhex-4-enoyl-CoA:NAD+ oxidoreductase | 3-Hydroxy-5-methylhex-4-enoyl-CoA + NAD+ <-> 5-Methyl-3-oxo-4-hexenoyl-CoA + H+ + NADH | cytosol | - | WP_000486368.1 or IE7_RS24555 | -

Genes: IE7_RS07100, WP_000684765.1, IE7_RS18500, WP_000726549.1, IE7_RS11180, WP_000414846.1, WP_000486368.1, IE7_RS24555

Subsystem: Geraniol degradation